Cardiolipin Biosynthesis CL(a-15:0/16:0/19:0/25:0) (SMP0314712)

Organism: Mus musculus
Category: Metabolite Pathway / Metabolic

Description:
Cardiolipin (CL) is an important component of the inner mitochondrial membrane where it constitutes about 20% of the total lipid composition. It is essential for the optimal function of numerous enzymes that are involved in mitochondrial energy metabolism (Wikipedia). Cardiolipin biosynthesis occurs mainly in the mitochondria, but there also exists an alternative synthesis route for CDP-diacylglycerol that takes place in the endoplasmic reticulum. This second route may supplement this pathway. All membrane-localized enzymes are coloured dark green in the image. First, dihydroxyacetone phosphate (or glycerone phosphate) from glycolysis is used by the cytosolic enzyme glycerol-3-phosphate dehydrogenase [NAD(+)] to synthesize sn-glycerol 3-phosphate. Second, the mitochondrial outer membrane enzyme glycerol-3-phosphate acyltransferase esterifies an acyl-group to the sn-1 position of sn-glycerol 3-phosphate to form 1-acyl-sn-glycerol 3-phosphate (lysophosphatidic acid or LPA). Third, the enzyme 1-acyl-sn-glycerol-3-phosphate acyltransferase converts LPA into phosphatidic acid (PA or 1,2-diacyl-sn-glycerol 3-phosphate) by esterifying an acyl-group to the sn-2 position of the glycerol backbone. PA is then transferred to the inner mitochondrial membrane to continue cardiolipin synthesis. Fourth, magnesium-dependent phosphatidate cytidylyltransferase catalyzes the conversion of PA into CDP-diacylglycerol. Fifth, CDP-diacylglycerol--glycerol-3-phosphate 3-phosphatidyltransferase synthesizes phosphatidylglycerophosphate (PGP). Sixth, phosphatidylglycerophosphatase and protein-tyrosine phosphatase dephosphorylates PGP to form phosphatidylglycerol (PG). Last, cardiolipin synthase catalyzes the synthesis of cardiolipin by transferring a phosphatidyl group from a second CDP-diacylglycerol to PG. It requires a divalent metal cation cofactor.

Proteins:
Glycerol-3-phosphate dehydrogenase [NAD(+)], cytoplasmic (Gpd1, P13707); Glycerol-3-phosphate dehydrogenase [NAD(+)], cytoplasmic (Gpd1, Q5DTS5); 1-Acyl-sn-glycerol-3-phosphate acyltransferase epsilon (Agpat5, Q9D1E8); 1-acyl-sn-glycerol-3-phosphate acyltransferase epsilon (Agpat5, Q8CGN6); Phosphatidate cytidylyltransferase 2 (Cds2, Q99L43); Phosphatidate cytidylyltransferase 2 (Cds2, Q6NSU1); CDP-diacylglycerol--glycerol-3-phosphate 3-phosphatidyltransferase, mitochondrial (Pgs1, Q8BHF7); CDP-diacylglycerol--glycerol-3-phosphate 3-phosphatidyltransferase, mitochondrial (Pgs1, Q8R4R7); Phosphatidylglycerophosphatase and protein-tyrosine phosphatase 1 (Ptpmt1, Q66GT5); Phosphatidylglycerophosphatase and protein-tyrosine phosphatase 1 (Ptpmt1, Q9D622); Glycerol-3-phosphate acyltransferase; Cardiolipin synthase

Genes in the diagram:
Gpam, Crls1

Metabolites:
Anteisopentadecanoyl-CoA; Coenzyme A; Cytidine monophosphate; Cytidine triphosphate; Dihydroxyacetone phosphate; Glycerol 3-phosphate; Hydrogen Ion; NAD; NADH; PG(16:0/16:0); Phosphate; Pyrophosphate; Water

Reactions among these elements:
1. Dihydroxyacetone phosphate + NADH => Glycerol 3-phosphate + NAD; catalyst: Glycerol-3-phosphate dehydrogenase [NAD(+)], cytoplasmic (Gpd1)

References:
PMID 3027100, PMID 3755721, PMID 3015943, PMID 1721057, PMID 16682971, PMID 16141072